# Cardiolipin Biosynthesis CL(10:0/15:0/i-18:0/24:0) (SMP0178077)

Organism: Homo sapiens
Category: Metabolic

## Description
Cardiolipin (CL) is an important component of the inner mitochondrial membrane where it constitutes about 20% of the total lipid composition. It is essential for the optimal function of numerous enzymes that are involved in mitochondrial energy metabolism (Wikipedia). Cardiolipin biosynthesis occurs mainly in the mitochondria, but there also exists an alternative synthesis route for CDP-diacylglycerol that takes place in the endoplasmic reticulum. This second route may supplement this pathway. All membrane-localized enzymes are coloured dark green in the image. First, dihydroxyacetone phosphate (or glycerone phosphate) from glycolysis is used by the cytosolic enzyme glycerol-3-phosphate dehydrogenase [NAD(+)] to synthesize sn-glycerol 3-phosphate. Second, the mitochondrial outer membrane enzyme glycerol-3-phosphate acyltransferase esterifies an acyl-group to the sn-1 position of sn-glycerol 3-phosphate to form 1-acyl-sn-glycerol 3-phosphate (lysophosphatidic acid or LPA). Third, the enzyme 1-acyl-sn-glycerol-3-phosphate acyltransferase converts LPA into phosphatidic acid (PA or 1,2-diacyl-sn-glycerol 3-phosphate) by esterifying an acyl-group to the sn-2 position of the glycerol backbone. PA is then transferred to the inner mitochondrial membrane to continue cardiolipin synthesis. Fourth, magnesium-dependent phosphatidate cytidylyltransferase catalyzes the conversion of PA into CDP-diacylglycerol. Fifth, CDP-diacylglycerol--glycerol-3-phosphate 3-phosphatidyltransferase synthesizes phosphatidylglycerophosphate (PGP). Sixth, phosphatidylglycerophosphatase and protein-tyrosine phosphatase dephosphorylates PGP to form phosphatidylglycerol (PG). Last, cardiolipin synthase catalyzes the synthesis of cardiolipin by transferring a phosphatidyl group from a second CDP-diacylglycerol to PG. It requires a divalent metal cation cofactor.

## References
PMID 16678169, PMID 21173190, PMID 22409430, PMID 16460752, PMID 24549054, PMID 7772607, PMID 14702039, PMID 17974005